One subsystem of . (ModelSEED/MicrobiomeNotebooks), a genome-scale metabolic model of an organism or community that the file does not name: 10 reactions and 3 genes.
The model file names no subsystems; reactions are grouped by the subsystem or pathway that their identifiers have in BiGG, VMH, KEGG or MetaCyc, so a group may be only a fragment of its pathway.

- Hydroxymethylbilane <-> H2O + UroporphyrinogenIII in the cytosol. Hydroxymethylbilane hydro-lyase(cyclizing) (EC 4.2.1.75), encoded by LIDFCI_18085.
- ATP + H+ + Cob(I)yrinate diamide -> Triphosphate + Adenosyl cobyrinate diamide in the cytosol. ATP:cob(I)yrinic acid-a,c-diamide Cobeta-adenosyltransferase (EC 2.5.1.17), encoded by LIDFCI_20335.
- ATP + Cbl <-> Calomide + Triphosphate in the cytosol. ATP:cob(I)alamin Co-beta-adenosyltransferase (EC 2.5.1.17), encoded by LIDFCI_20335.
- ATP + H+ + Cobinamide -> Triphosphate + Adenosyl cobinamide in the cytosol. ATP:cobinamide Cobeta-adenosyltransferase (EC 2.5.1.17), encoded by LIDFCI_20335.
- ATP + Adenosyl cobinamide -> Adenosyl cobinamide phosphate + ADP + H+ in the cytosol. Adenosyl cobinamide kinase (EC 2.7.1.156), no gene assigned.
- GTP + Adenosyl cobinamide phosphate -> Adenosylcobinamide-GDP + PPi + H+ in the cytosol. Adenosyl cobinamide phosphate guanyltransferase (EC 2.7.7.62), no gene assigned.
- alpha-Ribazole + Adenosylcobinamide-GDP -> H+ + GMP + Calomide in the cytosol. Adenosylcobalamin 5'-phosphate synthase (EC 2.7.8.26), no gene assigned.
- 2 H2O + Bilirubin-bisglucuronoside + 3 AH2 <-> 2 Glucuronate + D-Urobilinogen + 3 A in the cytosol. Bilirubin beta-diglucuronide glucuronosohydrolase (EC 1.-.-.-, 3.2.1.31), encoded by LIDFCI_13355.
- Nicotinate ribonucleotide + Dimethylbenzimidazole -> H+ + Niacin + alpha-Ribazole 5'-phosphate in the cytosol. Nicotinate-nucleotide:dimethylbenzimidazole phospho-D-ribosyltransferase (EC 2.4.2.21), no gene assigned.
- alpha-Ribazole 5'-phosphate + H2O -> alpha-Ribazole + Phosphate in the cytosol. alpha-ribazole 5-phosphate phosphatase (EC 3.1.3.73), no gene assigned.

Genes: LIDFCI_18085, LIDFCI_20335, LIDFCI_13355

Subsystem: Porphyrin and chlorophyll metabolism